AGORA2 Corynebacteriumruchotii ATCC 33806: Vitamin B2 metabolism
Organism: Corynebacteriumruchotii ATCC 33806
4 reactions and 3 genes.
Reactions are grouped by the subsystem they have in other AGORA2 strains.

1. GTP diphosphokinase (GTPDPK), EC 2.7.6.5
   ATP + GTP → AMP + Guanosine 3-diphosphate 5-triphosphate + H+  (cytoplasm)
   Genes: CORMATOL_RS05330

2. riboflavin synthase (RBFSb), EC 2.5.1.9
   2 6,7-Dimethyl-8-(1-D-ribityl)lumazine → 4-(1-D-Ribitylamino)-5-aminouracil + Riboflavin  (cytoplasm)
   Genes: CORMATOL_RS05575

3. Riboflavin Kinase (RBFK), EC 2.7.1.26
   ATP + Riboflavin → ADP + FMN + H+  (cytoplasm)
   Genes: CORMATOL_RS04735 and CORMATOL_RS04735

4. FMN Adenylyltransferase (FMNAT), EC 2.7.7.2
   ATP + FMN + H+ → FAD + Diphosphate  (cytoplasm)
   Genes: CORMATOL_RS04735 and CORMATOL_RS04735